A KEGG organism pathway
Organism: Gordonia sp. 135 (Prokaryotes > Bacteria > Actinomycetota > Gordonia)
Derived from the reference map by orthology, which does not show that the pathway is active here.
Only part of this genome's gene assignments is listed here.

Genes:
  htpG (GKZ92_10545): molecular chaperone HtpG [K04079]
  GKZ92_04860: Hsp20 family protein [K13993]

The pathway described above: Protein processing in endoplasmic reticulum - Gordonia sp. 135
KEGG pathway god04141
Class: Genetic Information Processing > Folding, sorting and degradation
